RA10 (SystemsBioinformatics/pub-data): glycerol degradation to butanol
Organism: Pseudomonas putida KT2440
6 reactions and 8 genes.

1. triosephosphate isomerase;triose-phosphate isomerase;D-glyceraldehyde-3-phosphate aldose-ketose-isomerase;triose phosphate isomerase (TRIOSEPISOMERIZATION-RXN), EC 5.3.1.1
   D-glyceraldehyde 3-phosphate <=> glycerone phosphate  (system)
   Genes: PP_4715

2. 2,3-bisphosphoglycerate-independent phosphoglycerate mutase;cofactor-independent phosphoglycerate mutase;2,3-bisphosphoglycerate-dependent phosphoglycerate mutase (3PGAREARR-RXN), EC 5.4.2.12
   2-phospho-D-glycerate <=> 3-phospho-D-glycerate  (system)
   Genes: PP_5056

3. phosphoglycerate kinase;3-phosphoglycerate kinase (PHOSGLYPHOS-RXN), EC 2.7.2.3
   ATP + 3-phospho-D-glycerate <=> ADP + 3-phospho-D-glyceroyl-phosphate  (system)
   Genes: PP_4963

4. glyceraldehyde-3-phosphate dehydrogenase;glyceraldehyde 3-phosphate dehydrogenase;NAD+-dependent glyceraldehyde-3-phosphate dehydrogenase;NAD-dependent glyceraldehyde-3-phosphate dehydrogenase (GAPOXNPHOSPHN-RXN), EC 1.2.1.12
   D-glyceraldehyde 3-phosphate + NAD+ + phosphate <=> 3-phospho-D-glyceroyl-phosphate + NADH + H+  (system)
   Genes: PP_1009 or PP_2149

5. enolase;phosphoglycerate enolase;phosphopyruvate hydratase (2PGADEHYDRAT-RXN), EC 4.2.1.11
   2-phospho-D-glycerate <=> phosphoenolpyruvate + H2O  (system)
   Genes: PP_1612

6. pyruvate kinase (PEPDEPHOS-RXN), EC 2.7.1.40
   ADP + phosphoenolpyruvate + H+ => ATP + pyruvate  (system)
   Genes: PP_1362 or PP_4301

Genes: PP_4963, PP_4715, PP_5056, PP_1612, PP_1362, PP_4301, PP_1009, PP_2149